Brevinemataceae_MAG_01_testmultiplegenomes (TheMEMOLab/SalmonMicrobialGenomeAtlas_SMGA): Pyrimidine synthesis
Organism: an organism or community that the file does not name
9 reactions and 9 genes.

reaction | equation | compartment | EC | gene rule | PMID
Carbamoyl-Phosphate Synthase (Glutamine-Hydrolysing) | 2 ATP + L-glutamine + H2O + Bicarbonate -> 2 ADP + Carbamoyl phosphate + L-glutamate + 2 H+ + phosphate | cytosol | 6.3.5.5 | Brevinemataceae_MAG_01__testmultiplegenomes.RAST.CDS.428 | -
aspartate carbamoyltransferase | L-aspartate + Carbamoyl phosphate -> N-Carbamoyl-L-aspartate + H+ + phosphate | cytosol | 2.1.3.2 | Brevinemataceae_MAG_01__testmultiplegenomes.RAST.CDS.575 | -
Dihydroorotase | (S)-dihydroorotate + H2O <-> N-Carbamoyl-L-aspartate + H+ | cytosol | 3.5.2.3 | Brevinemataceae_MAG_01__testmultiplegenomes.RAST.CDS.579 | -
CTP Synthase (Glutamine) | ATP + L-glutamine + H2O + UTP -> ADP + CTP + L-glutamate + 2 H+ + phosphate | cytosol | 6.3.4.2 | Brevinemataceae_MAG_01__testmultiplegenomes.RAST.CDS.428 | -
dihydoorotic acid dehydrogenase NAD | (S)-dihydroorotate + NAD+ <-> H+ + NADH + Orotate | cytosol | - | Brevinemataceae_MAG_01__testmultiplegenomes.RAST.CDS.576 or Brevinemataceae_MAG_01__testmultiplegenomes.RAST.CDS.577 | -
Orotidine-5-phosphate pyrophosphate phosphoribosyltransferase | Orotate + 5-Phospho-alpha-D-ribose 1-diphosphate -> Orotidine 5-phosphate + Diphosphate | cytosol | - | Brevinemataceae_MAG_01__testmultiplegenomes.RAST.CDS.580 | -
Orotidine-5-Phosphate Decarboxylase | H+ + Orotidine 5-phosphate -> CO2 + UMP | cytosol | 4.1.1.23 | Brevinemataceae_MAG_01__testmultiplegenomes.RAST.CDS.578 | -
thymidine kinase GTPThymidine | GTP + Thymidine -> dTMP + GDP + H+ | cytosol | - | - | -
yUMP synthetase | alpha-D-Ribose 5-phosphate + uracil <-> H2O + Pseudouridine 5-phosphate | cytosol | - | Brevinemataceae_MAG_01__testmultiplegenomes.RAST.CDS.935 or Brevinemataceae_MAG_01__testmultiplegenomes.RAST.CDS.408 | -

Genes: Brevinemataceae_MAG_01__testmultiplegenomes.RAST.CDS.575, Brevinemataceae_MAG_01__testmultiplegenomes.RAST.CDS.428, Brevinemataceae_MAG_01__testmultiplegenomes.RAST.CDS.576, Brevinemataceae_MAG_01__testmultiplegenomes.RAST.CDS.577, Brevinemataceae_MAG_01__testmultiplegenomes.RAST.CDS.579, Brevinemataceae_MAG_01__testmultiplegenomes.RAST.CDS.578, Brevinemataceae_MAG_01__testmultiplegenomes.RAST.CDS.580, Brevinemataceae_MAG_01__testmultiplegenomes.RAST.CDS.935, Brevinemataceae_MAG_01__testmultiplegenomes.RAST.CDS.408